Hyaluronan metabolism in Streptococcus pneumoniae GA44500
Subsystem of AGORA2 Streptococcus pneumoniae GA44500, a genome-scale metabolic model of Streptococcus pneumoniae GA44500, version 2.01. It holds 3 reactions.

- H2O + hyaluronan => D-glucuronate + hyaluronan degradation product 1 in the extracellular space. beta-glucuronidase, hyaluronan degradation (EC 3.2.1.31), no gene assigned.
- H2O + hyaluronan degradation product 1 => N-acetyl-D-glucosamine + hyaluronan biosynthesis, precursor 1 in the extracellular space. beta-N-acetylhexosaminidase, hyaluronan degradation (EC 3.2.1.52), no gene assigned.
- 2 H2O + hyaluronan biosynthesis, precursor 1 => N-acetyl-D-glucosamine + D-glucuronate in the extracellular space. beta-glucuronidase, hyaluronan degradation (EC 3.2.1.31), no gene assigned.